AGORA2 Clostridium perfringens E str JGS1987: Beta-alanine metabolism
Organism: Clostridium perfringens E str JGS1987
8 reactions and 14 genes.

1. 2,3-diaminopropanoate ammonia-lyase (23DAPAL)
   2,3-diaminopropionate + H2O <=> 2 Ammonium + Pyruvate  (cytosol)
   Genes: WP_003452530.1

2. N-(D-1-carboxyethyl)-beta-alanine:NAD+ oxidoreductase(beta-alanine-forming) (CEBALAOR)
   beta-Alanopine + H2O + NAD+ <=> beta-alanine + H+ + NADH + Pyruvate  (cytosol)
   Genes: AC3_RS09240

3. N-Acetyl-beta-alanine amidohydrolase (NABALAAH)
   H2O + N-Acetyl-beta-alanine <=> Acetate + beta-alanine  (cytosol)
   Genes: AC3_RS06445 or WP_003452520.1

4. Aminobutyraldehyde Dehydrogenase (ABUTD), EC 1.2.1.-, 1.2.1.19, 1.2.1.3
   4-Aminobutanal + H2O + NAD+ => 4-Aminobutanoate + 2 H+ + NADH  (cytosol)
   Genes: (AC3_RS04155 or WP_003462366.1) or (WP_003451663.1 or AC3_RS18685)

5. 4-Aminobutyraldehyde:nad[c]+ oxidoreductase (ABUTR), EC 1.2.1.3
   4-Aminobutanal + H2O + NADP+ <=> 4-Aminobutanoate + 2 H+ + NADPH  (cytosol)
   Genes: AC3_RS04155 or WP_003462366.1

6. Aspartate 1-Decarboxylase (ASP1DC), EC 4.1.1.11, 4.1.1.15
   L-aspartate + H+ => beta-alanine + CO2  (cytosol)
   Genes: (I6G60_RS05045 [WP_003455061.1] or AC3_RS07820) or (WP_003461164.1 or AC3_RS00060)

7. beta-Alanyl-CoA cmmonia-lyase (BACOAAL)
   beta-Alanyl-CoA <=> H+ + Ammonium + acryloyl-CoA(4-)  (cytosol)
   Genes: WP_003461664.1 or AC3_RS01875

8. Beta-Aminopropion Aldehyde:NAD+ Oxidoreductase (BAMPPALDOX)
   beta-Aminopropion aldehyde + H2O + NAD+ => beta-alanine + 2 H+ + NADH  (cytosol)
   Genes: AC3_RS04155 or WP_003462366.1

Genes: WP_003452530.1, AC3_RS04155, WP_003462366.1, WP_003451663.1, AC3_RS18685, I6G60_RS05045, AC3_RS07820, WP_003461164.1, AC3_RS00060, WP_003461664.1, AC3_RS01875, AC3_RS09240, AC3_RS06445, WP_003452520.1